Pathway: Metabolic pathways - Neisseria meningitidis alpha710 (serogroup B) (part 6 of 6)
KEGG pathway nmp01100
Organism: Neisseria meningitidis alpha710 (serogroup B) (Prokaryotes > Bacteria > Betaproteobacteria > Neisseria)
Genes are placed on KEGG's reference pathway by orthology. The organism may not use every step.

[Further reactions]
* O-Succinyl-L-homoserine <=> L-Homocysteine. O-Succinyl-L-homoserine + Hydrogen sulfide <=> L-Homocysteine + Succinate (R01288, EC 2.5.1.48, 2.5.1.-). Catalysed by cystathionine gamma-synthase: metB; O-succinylhomoserine sulfhydrylase: NMBB_1839.
* 3-Hydroxyanthranilate <=> Cinnavalininate. 2 3-Hydroxyanthranilate + 4 Oxygen <=> Cinnavalininate + 2 Superoxide + 2 Hydrogen peroxide + 2 H+ (R02670, EC 1.11.1.6). Catalysed by catalase: NMBB_0235.
* Nicotinate D-ribonucleotide <=> Nicotinate. Nicotinate D-ribonucleotide + Diphosphate + ADP + Orthophosphate <=> Nicotinate + 5-Phospho-alpha-D-ribose 1-diphosphate + ATP + H2O + H+ (R01724, EC 6.3.4.21). Catalysed by nicotinate phosphoribosyltransferase: NMBB_1729.
* Nicotinate <=> Nicotinamide. Nicotinamide + H2O <=> Nicotinate + Ammonia (R01268, EC 3.5.1.19). Catalysed by nicotinamidase/pyrazinamidase: pncA (NMBB_2456).
* Nicotinate D-ribonucleotide <=> Nicotinate D-ribonucleoside. Nicotinate D-ribonucleotide + H2O <=> Nicotinate D-ribonucleoside + Orthophosphate (R03346, EC 3.1.3.5). Catalysed by 5'/3'-nucleotidase: NMBB_1061.
* NAD+ <=> NADP+. ATP + NAD+ <=> ADP + NADP+ (R00104, EC 2.7.1.23). Catalysed by NAD+ kinase: ppnK (NMBB_0912).
* NAD+ <=> NADP+. NADPH + NAD+ + H+ <=> NADP+ + NADH + H+ (R13176, EC 7.1.1.1). Catalysed by proton-translocating NAD(P)+ transhydrogenase subunit alpha: NMBB_1645; proton-translocating NAD(P)+ transhydrogenase subunit beta: NMBB_1647.
* dGDP <=> dGTP. dGTP + Pyruvate <=> dGDP + Phosphoenolpyruvate (R01858, EC 2.7.1.40). Catalysed by pyruvate kinase: NMBB_0098.
* dGDP <=> dGMP. ATP + dGMP <=> ADP + dGDP (R02090, EC 2.7.4.8). Catalysed by guanylate kinase: NMBB_1906.
* dCDP <=> dCMP. ATP + dCMP <=> ADP + dCDP (R01665, EC 2.7.4.25). Catalysed by CMP/dCMP kinase: NMBB_1431.
* L-Alanine <=> D-Alanine (R00401, EC 5.1.1.1). Catalysed by alanine racemase: NMBB_1888.
* Indole <=> L-Tryptophan. L-Serine + Indole <=> L-Tryptophan + H2O (R00674, EC 4.2.1.20). Catalysed by tryptophan synthase alpha chain: NMBB_0758; tryptophan synthase beta chain: NMBB_0785.
* Pyridoxal phosphate <=> Pyridoxamine phosphate. Pyridoxamine phosphate + H2O + Oxygen <=> Pyridoxal phosphate + Ammonia + Hydrogen peroxide (R00277, EC 1.4.3.5). Catalysed by pyridoxamine 5'-phosphate oxidase: NMBB_1506.
* D-Gluconic acid <=> 6-Phospho-D-gluconate. ATP + D-Gluconic acid <=> ADP + 6-Phospho-D-gluconate (R01737, EC 2.7.1.12). Catalysed by gluconokinase: gntK (NMBB_2324).
* O-Phospho-L-serine <=> L-Cysteine. O-Phospho-L-serine + Hydrogen sulfide <=> L-Cysteine + Orthophosphate (R07274, EC 2.5.1.47). Catalysed by cysteine synthase: NMBB_0861.
* dTTP <=> dTMP. dTTP + H2O <=> dTMP + Diphosphate (R11323, EC 3.6.1.-). Catalysed by nucleoside triphosphate pyrophosphatase: yhdE.
* Thymidine <=> dTMP. dTMP + H2O <=> Thymidine + Orthophosphate (R01569, EC 3.1.3.5). Catalysed by 5'/3'-nucleotidase: NMBB_1061.
* 7,8-Diaminononanoate <=> 8-Amino-7-(carboxyamino)nonanoate. 7,8-Diaminononanoate + CO2 <=> 8-Amino-7-(carboxyamino)nonanoate (R12933, EC 6.3.3.3). Catalysed by dethiobiotin synthetase: NMBB_0829.
* Biotin <=> Biotinyl-5'-AMP. ATP + Biotin <=> Diphosphate + Biotinyl-5'-AMP (R01074, EC 6.3.4.15). Catalysed by biotin---[acetyl-CoA-carboxylase] ligase / type III pantothenate kinase: NMBB_2387.
* Biotinyl-5'-AMP <=> Holo-[carboxylase]. Biotinyl-5'-AMP + Apo-[carboxylase] <=> AMP + Holo-[carboxylase] (R05145, EC 6.3.4.15). Catalysed by biotin---[acetyl-CoA-carboxylase] ligase / type III pantothenate kinase: NMBB_2387.
* HCO3- <=> CO2. HCO3- + H+ <=> CO2 + H2O (R10092, EC 4.2.1.1). Catalysed by carbonic anhydrase: NMBB_2321.
* Maltose <=> D-Glucose. Maltose + Orthophosphate <=> D-Glucose + beta-D-Glucose 1-phosphate (R01555, EC 2.4.1.8). Catalysed by maltose phosphorylase: NMBB_0429.
* Tetrahydrobiopterin <=> 7,8-Dihydrobiopterin. Tetrahydrobiopterin + NADP+ <=> 7,8-Dihydrobiopterin + NADPH + H+ (R11765, EC 1.5.1.3). Catalysed by dihydrofolate reductase: NMBB_0341.
* Reduced FMN <=> Prenylated FMNH2. Dimethylallyl phosphate + Reduced FMN <=> Prenylated FMNH2 + Orthophosphate (R11225, EC 2.5.1.129). Catalysed by flavin prenyltransferase: ubiX.
* S-(Hydroxymethyl)glutathione <=> S-Formylglutathione. S-(Hydroxymethyl)glutathione + NAD+ <=> S-Formylglutathione + NADH + H+ (R06983, EC 1.1.1.284). Catalysed by S-(hydroxymethyl)glutathione dehydrogenase / alcohol dehydrogenase: NMBB_1436.
* S-Formylglutathione <=> Formate. S-Formylglutathione + H2O <=> Formate + Glutathione (R00527, EC 3.1.2.12). Catalysed by S-formylglutathione hydrolase: NMBB_1437.
* Molybdoenzyme molybdenum cofactor <=> Guanylyl molybdenum cofactor. Molybdoenzyme molybdenum cofactor + GTP <=> Guanylyl molybdenum cofactor + Diphosphate (R11581, EC 2.7.7.77). Catalysed by molybdenum cofactor guanylyltransferase: NMBB_1335.
* 5-Oxoproline <=> L-Glutamate. ATP + 5-Oxoproline + 2 H2O <=> ADP + Orthophosphate + L-Glutamate (R00251, EC 3.5.2.9). Catalysed by 5-oxoprolinase (ATP-hydrolysing) subunit A: NMBB_0257; 5-oxoprolinase (ATP-hydrolysing) subunit B: NMBB_0259; 5-oxoprolinase (ATP-hydrolysing) subunit C: NMBB_0258.
* Propanoate <=> Propanoyl phosphate. ATP + Propanoate <=> ADP + Propanoyl phosphate (R01353, EC 2.7.2.1). Catalysed by acetate kinase: NMBB_0479, NMBB_1746.
* myo-Inositol 4-phosphate <=> myo-Inositol. myo-Inositol 4-phosphate + H2O <=> myo-Inositol + Orthophosphate (R01186, EC 3.1.3.25). Catalysed by myo-inositol-1(or 4)-monophosphatase: suhB, NMBB_2196.
* 3,4-Dihydroxymandelaldehyde <=> 3,4-Dihydroxyphenylethyleneglycol. 3,4-Dihydroxyphenylethyleneglycol + NAD+ <=> 3,4-Dihydroxymandelaldehyde + NADH + H+ (R04880, EC 1.1.1.1). Catalysed by S-(hydroxymethyl)glutathione dehydrogenase / alcohol dehydrogenase: NMBB_1436; alcohol dehydrogenase, propanol-preferring: adhA.
* L-Glutamate 5-semialdehyde <=> L-Glutamate. L-Glutamate 5-semialdehyde + NAD+ + H2O <=> L-Glutamate + NADH + H+ (R00245, EC 1.2.1.88). Catalysed by RHH-type transcriptional regulator, proline utilization regulon repressor / proline dehydrogenase / delta 1-pyrroline-5-carboxylate dehydrogenase: putA.
* sn-Glycerol 3-phosphate <=> Glycerone phosphate. sn-Glycerol 3-phosphate + NAD+ <=> Glycerone phosphate + NADH + H+ (R00842, EC 1.1.1.94). Catalysed by glycerol-3-phosphate dehydrogenase (NAD(P)+): NMBB_2366.
* sn-Glycerol 3-phosphate <=> Glycerone phosphate. sn-Glycerol 3-phosphate + NADP+ <=> Glycerone phosphate + NADPH + H+ (R00844, EC 1.1.1.94). Catalysed by glycerol-3-phosphate dehydrogenase (NAD(P)+): NMBB_2366.
* sn-Glycerol 3-phosphate <=> 1-Acyl-sn-glycerol 3-phosphate. Acyl phosphate + sn-Glycerol 3-phosphate <=> 1-Acyl-sn-glycerol 3-phosphate + Orthophosphate (R12241, EC 2.3.1.275). Catalysed by acyl phosphate:glycerol-3-phosphate acyltransferase: NMBB_1191.
* 1-Organyl-2-lyso-sn-glycero-3-phosphocholine <=> 1-Radyl-2-acyl-sn-glycero-3-phosphocholine. 1-Radyl-2-acyl-sn-glycero-3-phosphocholine + H2O <=> 1-Organyl-2-lyso-sn-glycero-3-phosphocholine + Carboxylate (R07387, EC 3.1.1.4). Catalysed by phospholipase A1/A2: NMBB_391.
* 1,2-Diacyl-sn-glycerol <=> Phosphatidate. ATP + 1,2-Diacyl-sn-glycerol <=> ADP + Phosphatidate (R02240, EC 2.7.1.107). Catalysed by diacylglycerol kinase (ATP): NMBB_1782.
* CDP-diacylglycerol <=> Phosphatidylglycerophosphate. CDP-diacylglycerol + sn-Glycerol 3-phosphate <=> CMP + Phosphatidylglycerophosphate (R01801, EC 2.7.8.5). Catalysed by CDP-diacylglycerol---glycerol-3-phosphate 3-phosphatidyltransferase: NMBB_1817.
* Phosphatidylglycerophosphate <=> Phosphatidylglycerol. Phosphatidylglycerophosphate + H2O <=> Phosphatidylglycerol + Orthophosphate (R02029, EC 3.1.3.27). Catalysed by phosphatidylglycerophosphatase A: NMBB_0425.
* Cardiolipin <=> Phosphatidylglycerol. Phosphatidylglycerol + Phosphatidylethanolamine <=> Cardiolipin + Ethanolamine (R11062, EC 2.7.8.-). Catalysed by cardiolipin synthase C: NMBB_1593.
* D-Glucose 6-phosphate <=> D-Glucose. ATP + D-Glucose <=> ADP + D-Glucose 6-phosphate (R00299, EC 2.7.1.2). Catalysed by glucokinase: NMBB_1542.
* D-Glucose 6-phosphate <=> D-Fructose 6-phosphate (R00771, EC 5.3.1.9). Catalysed by glucose-6-phosphate isomerase: NMBB_0372, NMBB_1539.
* Glutathione <=> Cys-Gly. Glutathione + H2O <=> Cys-Gly + L-Glutamate (R00494, EC 3.4.19.13). Catalysed by gamma-glutamyltranspeptidase / glutathione hydrolase: NMBB_1185.
* Cys-Gly <=> Glycine + L-Cysteine. Cys-Gly + H2O <=> L-Cysteine + Glycine (R00899, EC 3.4.11.1, 3.4.11.2). Catalysed by leucyl aminopeptidase: NMBB_1798; aminopeptidase N: NMBB_1566.
* Glutathione <=> (5-L-Glutamyl)-L-amino acid. Glutathione + L-Amino acid <=> Cys-Gly + (5-L-Glutamyl)-L-amino acid (R01262, EC 2.3.2.2). Catalysed by gamma-glutamyltranspeptidase / glutathione hydrolase: NMBB_1185.
* R-S-Glutathione <=> R-S-Cysteinylglycine. R-S-Glutathione + H2O <=> R-S-Cysteinylglycine + L-Glutamate (R03916, EC 2.3.2.2). Catalysed by gamma-glutamyltranspeptidase / glutathione hydrolase: NMBB_1185.
* R-S-Cysteinylglycine <=> S-Substituted L-cysteine. R-S-Cysteinylglycine + H2O <=> S-Substituted L-cysteine + Glycine (R04951, EC 3.4.11.1, 3.4.11.2). Catalysed by leucyl aminopeptidase: NMBB_1798; aminopeptidase N: NMBB_1566.
* Glutathione disulfide <=> Glutathione. Hydrogen peroxide + 2 Glutathione <=> Glutathione disulfide + 2 H2O (R00274, EC 1.11.1.9). Catalysed by glutathione peroxidase: NMBB_1861.
* Glutathione disulfide <=> Glutathione. 2 Glutathione + ROOH <=> Glutathione disulfide + H2O + ROH (R12578, EC 1.11.1.27). Catalysed by glutathione-dependent peroxiredoxin: NMBB_1684.
* Nitroalkane <=> Nitrite. Ethylnitronate + Oxygen + Reduced FMN <=> Acetaldehyde + Nitrite + FMN + H2O (R00025, EC 1.13.12.16). Catalysed by nitronate monooxygenase: NMBB_1101.
* Peptide <=> L-Proline. Peptide + H2O <=> L-Proline + Peptide (R00135, EC 3.4.11.5). Catalysed by proline iminopeptidase: NMBB_1707.
* 4-Hydroxy-2-oxoglutarate <=> Glyoxylate. 4-Hydroxy-2-oxoglutarate <=> Pyruvate + Glyoxylate (R00470, EC 4.1.3.42). Catalysed by 2-dehydro-3-deoxyphosphogluconate aldolase / (4S)-4-hydroxy-2-oxoglutarate aldolase: NMBB_1547.
* L-Asparagine <=> L-Aspartate. L-Asparagine + H2O <=> L-Aspartate + Ammonia (R00485, EC 3.5.1.1). Catalysed by L-asparaginase: NMBB_1940.
* ITP <=> IMP. ITP + H2O <=> IMP + Diphosphate (R00720, EC 3.6.1.66). Catalysed by XTP/dITP diphosphohydrolase: NMBB_0714.
* ITP <=> IDP. ATP + IDP <=> ADP + ITP (R00722, EC 2.7.4.6). Catalysed by nucleoside-diphosphate kinase: NMBB_1439.
* Ethanol <=> Acetaldehyde. Ethanol + NAD+ <=> Acetaldehyde + NADH + H+ (R00754, EC 1.1.1.1). Catalysed by S-(hydroxymethyl)glutathione dehydrogenase / alcohol dehydrogenase: NMBB_1436; alcohol dehydrogenase, propanol-preferring: adhA.
* ADP-ribose <=> D-Ribose 5-phosphate. ADP-ribose + H2O <=> AMP + D-Ribose 5-phosphate (R01054, EC 3.6.1.13, 3.6.1.-). Catalysed by ADP-ribose diphosphatase: NMBB_1193.
* Acyl-[acyl-carrier protein] <=> trans-2,3-Dehydroacyl-[acyl-carrier protein]. Acyl-[acyl-carrier protein] + NADP+ <=> trans-2,3-Dehydroacyl-[acyl-carrier protein] + NADPH + H+ (R01404, EC 1.3.1.10). Catalysed by enoyl-[acyl-carrier protein] reductase I: NMBB_0375.
* Deoxycytidine <=> dCMP. dCMP + H2O <=> Deoxycytidine + Orthophosphate (R01664, EC 3.1.3.5). Catalysed by 5'/3'-nucleotidase: NMBB_1061.
* Pyridoxal <=> Pyridoxamine. Pyridoxamine + H2O + Oxygen <=> Pyridoxal + Ammonia + Hydrogen peroxide (R01710, EC 1.4.3.5). Catalysed by pyridoxamine 5'-phosphate oxidase: NMBB_1506.
* Pyridoxal <=> Pyridoxine. Pyridoxine + Oxygen <=> Pyridoxal + Hydrogen peroxide (R01711, EC 1.4.3.5). Catalysed by pyridoxamine 5'-phosphate oxidase: NMBB_1506.
* (R)-S-Lactoylglutathione <=> (R)-Lactate. (R)-S-Lactoylglutathione + H2O <=> Glutathione + (R)-Lactate (R01736, EC 3.1.2.6). Catalysed by hydroxyacylglutathione hydrolase: gloB (NMBB_2294), NMBB_2354.
* O-Acetyl-L-homoserine <=> L-Homoserine. Acetyl-CoA + L-Homoserine <=> CoA + O-Acetyl-L-homoserine (R01776, EC 2.3.1.31). Catalysed by homoserine O-acetyltransferase/O-succinyltransferase: NMBB_1691.
* O-Acetyl-L-homoserine <=> L-Homocysteine. O-Acetyl-L-homoserine + Thiosulfate + Thioredoxin + H+ <=> L-Homocysteine + Sulfite + Thioredoxin disulfide + Acetate (R02026). Catalysed by cystathionine gamma-synthase: metB.
* (S)-Lactaldehyde <=> (S)-Lactate. (S)-Lactaldehyde + NAD+ + H2O <=> (S)-Lactate + NADH + H+ (R01446, EC 1.2.1.22). Catalysed by lactaldehyde dehydrogenase / glycolaldehyde dehydrogenase: NMBB_2252.
* Arachidonate <=> Phosphatidylcholine. Phosphatidylcholine + H2O <=> 1-Acyl-sn-glycero-3-phosphocholine + Arachidonate (R01317, EC 3.1.1.4). Catalysed by phospholipase A1/A2: NMBB_391.
* Nicotinamide-beta-riboside <=> Nicotinamide D-ribonucleotide. Nicotinamide D-ribonucleotide + H2O <=> Nicotinamide-beta-riboside + Orthophosphate (R02323, EC 3.1.3.5). Catalysed by 5'/3'-nucleotidase: NMBB_1061.
* Nicotinamide D-ribonucleotide <=> NAD+. ATP + Nicotinamide D-ribonucleotide <=> Diphosphate + NAD+ (R00137, EC 2.7.7.18). Catalysed by nicotinate-nucleotide adenylyltransferase: NMBB_2320.
* Nicotinamide D-ribonucleotide <=> Nicotinate D-ribonucleotide. Nicotinamide D-ribonucleotide + H2O <=> Nicotinate D-ribonucleotide + Ammonia (R02322, EC 3.5.1.42). Catalysed by nicotinamide-nucleotide amidase: NMBB_0048.
* Deoxyuridine <=> dUMP. dUMP + H2O <=> Deoxyuridine + Orthophosphate (R02102, EC 3.1.3.5). Catalysed by 5'/3'-nucleotidase: NMBB_1061.
* (R)-S-Lactoylglutathione <=> Methylglyoxal. (R)-S-Lactoylglutathione <=> Glutathione + Methylglyoxal (R02530, EC 4.4.1.5). Catalysed by lactoylglutathione lyase: NMBB_0380.
* beta-D-Fructose 6-phosphate <=> alpha-D-Glucose 6-phosphate. alpha-D-Glucose 6-phosphate <=> beta-D-Fructose 6-phosphate (R02740, EC 5.3.1.9). Catalysed by glucose-6-phosphate isomerase: NMBB_0372, NMBB_1539.
* 3-Oxoacyl-[acyl-carrier protein] <=> (3R)-3-Hydroxyacyl-[acyl-carrier protein]. (3R)-3-Hydroxyacyl-[acyl-carrier protein] + NADP+ <=> 3-Oxoacyl-[acyl-carrier protein] + NADPH + H+ (R02767, EC 1.1.1.100). Catalysed by 3-oxoacyl-[acyl-carrier protein] reductase: NMBB_2191.
* (3R)-3-Hydroxyacyl-[acyl-carrier protein] <=> trans-2,3-Dehydroacyl-[acyl-carrier protein]. (3R)-3-Hydroxyacyl-[acyl-carrier protein] <=> trans-2,3-Dehydroacyl-[acyl-carrier protein] + H2O (R10208, EC 4.2.1.59). Catalysed by 3-hydroxyacyl-[acyl-carrier-protein] dehydratase: fabZ.
* UDP-N-acetylmuramoyl-L-alanine <=> UDP-N-acetylmuramoyl-L-alanyl-D-glutamate. ATP + UDP-N-acetylmuramoyl-L-alanine + D-Glutamate <=> ADP + Orthophosphate + UDP-N-acetylmuramoyl-L-alanyl-D-glutamate (R02783, EC 6.3.2.9). Catalysed by UDP-N-acetylmuramoylalanine--D-glutamate ligase: NMBB_0461.
* UDP-N-acetylmuramoyl-L-alanyl-gamma-D-glutamyl-L-lysine <=> UDPMurNAc(oyl-L-Ala-D-gamma-Glu-L-Lys-D-Ala-D-Ala). ATP + UDP-N-acetylmuramoyl-L-alanyl-gamma-D-glutamyl-L-lysine + D-Alanyl-D-alanine <=> ADP + Orthophosphate + UDPMurNAc(oyl-L-Ala-D-gamma-Glu-L-Lys-D-Ala-D-Ala) (R04573, EC 6.3.2.10). Catalysed by UDP-N-acetylmuramoyl-tripeptide--D-alanyl-D-alanine ligase: NMBB_0457.
* UDPMurNAc(oyl-L-Ala-D-gamma-Glu-L-Lys-D-Ala-D-Ala) <=> MurAc(oyl-L-Ala-D-gamma-Glu-L-Lys-D-Ala-D-Ala)-diphospho-undecaprenol. UDPMurNAc(oyl-L-Ala-D-gamma-Glu-L-Lys-D-Ala-D-Ala) + di-trans,poly-cis-Undecaprenyl phosphate <=> UMP + MurAc(oyl-L-Ala-D-gamma-Glu-L-Lys-D-Ala-D-Ala)-diphospho-undecaprenol (R05629, EC 2.7.8.13). Catalysed by phospho-N-acetylmuramoyl-pentapeptide-transferase: NMBB_0459.
* MurAc(oyl-L-Ala-D-gamma-Glu-L-Lys-D-Ala-D-Ala)-diphospho-undecaprenol <=> Undecaprenyl-diphospho-N-acetylmuramoyl-(N-acetylglucosamine)-L-alanyl-gamma-D-glutamyl-L-lysyl-D-alanyl-D-alanine. MurAc(oyl-L-Ala-D-gamma-Glu-L-Lys-D-Ala-D-Ala)-diphospho-undecaprenol + UDP-N-acetyl-alpha-D-glucosamine <=> Undecaprenyl-diphospho-N-acetylmuramoyl-(N-acetylglucosamine)-L-alanyl-gamma-D-glutamyl-L-lysyl-D-alanyl-D-alanine + UDP (R05662, EC 2.4.1.227). Catalysed by UDP-N-acetylglucosamine--N-acetylmuramyl-(pentapeptide) pyrophosphoryl-undecaprenol N-acetylglucosamine transferase: murG.
* XTP <=> Xanthosine 5'-phosphate. XTP + H2O <=> Xanthosine 5'-phosphate + Diphosphate (R02720, EC 3.6.1.66). Catalysed by XTP/dITP diphosphohydrolase: NMBB_0714.
* Pantetheine <=> Pantetheine 4'-phosphate. ATP + Pantetheine <=> ADP + Pantetheine 4'-phosphate (R02971, EC 2.7.1.33). Catalysed by biotin---[acetyl-CoA-carboxylase] ligase / type III pantothenate kinase: NMBB_2387.
* UDP-N-acetylmuramoyl-L-alanine <=> UDP-N-acetylmuramate. ATP + UDP-N-acetylmuramate + L-Alanine <=> ADP + Orthophosphate + UDP-N-acetylmuramoyl-L-alanine (R03193, EC 6.3.2.8). Catalysed by UDP-N-acetylmuramate--alanine ligase: murC (NMBB_0464).
* O-Acetyl-L-homoserine <=> L-Cystathionine. O-Acetyl-L-homoserine + L-Cysteine <=> L-Cystathionine + Acetate (R03217, EC 2.5.1.48). Catalysed by cystathionine gamma-synthase: metB.
* 3-Hydroxyphenylacetate <=> 3,4-Dihydroxyphenylacetate. 3-Hydroxyphenylacetate + Oxygen + NADH + H+ <=> 3,4-Dihydroxyphenylacetate + NAD+ + H2O (R03299, EC 1.14.14.9). Catalysed by flavin reductase (NADH): NMBB_2105.
* 3'-AMP <=> Adenosine. 3'-AMP + H2O <=> Adenosine + Orthophosphate (R01562, EC 3.1.3.6). Catalysed by 5'/3'-nucleotidase: NMBB_1061.
* 3'-UMP <=> Uridine. 3'-UMP + H2O <=> Uridine + Orthophosphate (R01877, EC 3.1.3.6). Catalysed by 5'/3'-nucleotidase: NMBB_1061.
* Carbamate <=> Carbamoyl phosphate. ATP + Carbamate <=> ADP + Carbamoyl phosphate (R01395, EC 6.3.5.5). Catalysed by carbamoyl-phosphate synthase large subunit: NMBB_2117; carbamoyl-phosphate synthase small subunit: NMBB_2113.
* Linoleate <=> Phosphatidylcholine. Phosphatidylcholine + H2O <=> 1-Acyl-sn-glycero-3-phosphocholine + Linoleate (R07064, EC 3.1.1.4). Catalysed by phospholipase A1/A2: NMBB_391.
* Glutaminyl-tRNA <=> L-Glutamine. ATP + L-Glutamine + tRNA(Gln) <=> AMP + Diphosphate + Glutaminyl-tRNA (R03652, EC 6.1.1.18). Catalysed by glutaminyl-tRNA synthetase: NMBB_1787.
* Glutaminyl-tRNA <=> L-Glutamyl-tRNA(Gln). Glutaminyl-tRNA + L-Glutamate + Orthophosphate + ADP <=> L-Glutamyl-tRNA(Gln) + L-Glutamine + ATP + H2O (R03905, EC 6.3.5.7). Catalysed by aspartyl-tRNA(Asn)/glutamyl-tRNA(Gln) amidotransferase subunit A: gatA (NMBB_1501); aspartyl-tRNA(Asn)/glutamyl-tRNA(Gln) amidotransferase subunit B: gatB (NMBB_1503); aspartyl-tRNA(Asn)/glutamyl-tRNA(Gln) amidotransferase subunit C: gatC (NMBB_1500).
* 3'-CMP <=> Cytidine. 3'-CMP + H2O <=> Cytidine + Orthophosphate (R02370, EC 3.1.3.6). Catalysed by 5'/3'-nucleotidase: NMBB_1061.
* L-Selenocysteine <=> L-Selenocystathionine. O-Phosphorylhomoserine + L-Selenocysteine <=> L-Selenocystathionine + Orthophosphate (R04944, EC 2.5.1.48). Catalysed by cystathionine gamma-synthase: metB.
* Selenohomocysteine <=> L-Selenomethionine. Selenohomocysteine + 5-Methyltetrahydropteroyltri-L-glutamate <=> L-Selenomethionine + Tetrahydropteroyltri-L-glutamate (R09365, EC 2.1.1.14). Catalysed by 5-methyltetrahydropteroyltriglutamate--homocysteine methyltransferase: NMBB_1686.
* L-Selenomethionine <=> Selenomethionyl-tRNA(Met). ATP + L-Selenomethionine + tRNA(Met) <=> AMP + Diphosphate + Selenomethionyl-tRNA(Met) (R04773, EC 6.1.1.10). Catalysed by methionyl-tRNA synthetase: NMBB_0033.
* L-Selenocysteine <=> L-Selenocystathionine. O-Succinyl-L-homoserine + L-Selenocysteine <=> L-Selenocystathionine + Succinate (R04946, EC 2.5.1.48). Catalysed by cystathionine gamma-synthase: metB.
* Guanosine 3'-phosphate <=> Guanosine. Guanosine 3'-phosphate + H2O <=> Guanosine + Orthophosphate (R02148, EC 3.1.3.6). Catalysed by 5'/3'-nucleotidase: NMBB_1061.
* trans-3-Chloroallyl aldehyde <=> trans-3-Chloro-2-propene-1-ol. trans-3-Chloro-2-propene-1-ol + NAD+ <=> trans-3-Chloroallyl aldehyde + NADH + H+ (R05233, EC 1.1.1.1). Catalysed by S-(hydroxymethyl)glutathione dehydrogenase / alcohol dehydrogenase: NMBB_1436; alcohol dehydrogenase, propanol-preferring: adhA.
* cis-3-Chloroallyl aldehyde <=> cis-3-Chloro-2-propene-1-ol. cis-3-Chloro-2-propene-1-ol + NAD+ <=> cis-3-Chloroallyl aldehyde + NADH + H+ (R05234, EC 1.1.1.1). Catalysed by S-(hydroxymethyl)glutathione dehydrogenase / alcohol dehydrogenase: NMBB_1436; alcohol dehydrogenase, propanol-preferring: adhA.
* 1-(1-Alkenyl)-sn-glycero-3-phosphoethanolamine <=> O-1-Alk-1-enyl-2-acyl-sn-glycero-3-phosphoethanolamine. O-1-Alk-1-enyl-2-acyl-sn-glycero-3-phosphoethanolamine + H2O <=> 1-(1-Alkenyl)-sn-glycero-3-phosphoethanolamine + Carboxylate (R07379, EC 3.1.1.4). Catalysed by phospholipase A1/A2: NMBB_391.
* FADH2 <=> FAD. FADH2 + NAD+ <=> FAD + NADH + H+ (R09748, EC 1.5.1.36). Catalysed by flavin reductase (NADH): NMBB_2105.
* Reduced riboflavin <=> Riboflavin. Reduced riboflavin + NAD+ <=> Riboflavin + NADH + H+ (R09750, EC 1.5.1.36). Catalysed by flavin reductase (NADH): NMBB_2105.
* L-Allothreonine <=> L-2-Amino-3-oxobutanoic acid. L-Allothreonine + NADP+ <=> L-2-Amino-3-oxobutanoic acid + NADPH + H+ (R10851, EC 1.1.1.381). Catalysed by 3-hydroxy acid dehydrogenase / malonic semialdehyde reductase: NMBB_1037.
* (S)-2-Aminobutanoate <=> 2-Oxobutanoate. (S)-2-Aminobutanoate + 2-Oxoglutarate <=> 2-Oxobutanoate + L-Glutamate (R10991, EC 2.6.1.42). Catalysed by branched-chain amino acid aminotransferase: NMBB_0376.
* (S)-2-Aminobutanoate <=> gamma-L-Glutamyl-L-2-aminobutyrate. ATP + L-Glutamate + (S)-2-Aminobutanoate <=> ADP + Orthophosphate + gamma-L-Glutamyl-L-2-aminobutyrate (R10993, EC 6.3.2.2). Catalysed by glutamate---cysteine ligase: NMBB_1364.
* gamma-L-Glutamyl-L-2-aminobutyrate <=> Ophthalmate. ATP + gamma-L-Glutamyl-L-2-aminobutyrate + Glycine <=> ADP + Orthophosphate + Ophthalmate (R10994, EC 6.3.2.3). Catalysed by glutathione synthase: NMBB_1786.
* H. pylori KDO2-lipid IVA <=> Stearoyl-KDO2-lipid IVA. Octadecanoyl-[acyl-carrier protein] + H. pylori KDO2-lipid IVA <=> Stearoyl-KDO2-lipid IVA + Acyl-carrier protein (R12193, EC 2.3.1.-). Catalysed by Kdo2-lipid IVA lauroyltransferase/acyltransferase: htrB, NMBB_2048.
* Acyl-[acyl-carrier protein] <=> Acyl phosphate. Acyl-[acyl-carrier protein] + Orthophosphate <=> Acyl phosphate + Acyl-carrier protein (R12240, EC 2.3.1.274). Catalysed by phosphate acyltransferase: plsX (NMBB_2180).
* Acyl-[acyl-carrier protein] + Malonyl-[acyl-carrier protein] <=> 3-Oxoacyl-[acyl-carrier protein] + CO2 + Acyl-carrier protein (R02768, EC 2.3.1.179). Catalysed by 3-oxoacyl-[acyl-carrier-protein] synthase II: NMBB_0240, NMBB_1955.

[Other genes on the map]
* fixN (NMBB_1977): cytochrome c oxidase, subunit I [K00404; EC 7.1.1.9]
* fixO (NMBB_1976): cytochrome c oxidase, subunit II [K00405]
* NMBB_1974: cytochrome c oxidase, subunit III [K00406]
* fixQ (NMBB_1975): fixQ cb-type cytochrome c oxidase subunit IV [K00407]
* NMBB_2359: ubiquinol-cytochrome c reductase iron-sulfur subunit [K00411; EC 7.1.1.8]
* NMBB_2358: cytochrome [K00412]
* NMBB_2357: cytochrome C1 precursor [K00413]
* NMBB_2216: ATP synthase [K02108]
* NMBB_2214: ATP synthase [K02109]
* NMBB_2215: ATP synthase [K02110]
* NMBB_2212: ATP synthase alpha chain [K02111; EC 7.1.2.2, 7.2.2.1]
* NMBB_2210: ATP synthase beta chain [K02112; EC 7.1.2.2, 7.2.2.1]
* NMBB_2213: ATP synthase delta chain [K02113]
* NMBB_2209: ATP synthase epsilon chain [K02114]
* NMBB_2211: ATP synthase gamma chain [K02115]
* NMBB_2455: lipopolysaccharide heptosyltransferase I [K02841; EC 2.4.99.23]
* NMBB_1756: ADP-heptose:LPS heptosyltransferase II [K02843; EC 2.4.99.24]
* NMBB_0455: penicillin-binding protein 2 [K03587; EC 3.4.16.4]
* NMBB_0399: monofunctional biosynthetic peptidoglycan transglycosylase [K03814; EC 2.4.99.28]
* NMBB_2056: penicillin-binding protein 1 [K05366; EC 2.4.99.28, 3.4.16.4]
* dacC (NMBB_0979): putative D-alanyl-D-alanine carboxypeptidase [K07258; EC 3.4.16.4]
* penicillin-binding protein 3 (NMBB_2045): D-alanyl-D-alanine carboxypeptidase/endopeptidase [K07259; EC 3.4.16.4, 3.4.21.-]

[Modules complete in this genome]
* Valine/isoleucine biosynthesis, pyruvate => valine / 2-oxobutanoate => isoleucine (M00019)
* Cysteine biosynthesis, serine => cysteine (M00021)
* Shikimate pathway, phosphoenolpyruvate + erythrose-4P => chorismate (M00022)
* Tryptophan biosynthesis, chorismate => tryptophan (M00023)
* Phenylalanine biosynthesis, chorismate => phenylpyruvate => phenylalanine (M00024)
* Tyrosine biosynthesis, chorismate => HPP => tyrosine (M00025)
* Tetrahydrofolate biosynthesis, GTP => THF (M00126)
* Histidine biosynthesis, PRPP => histidine (M00026)
* Ornithine biosynthesis, glutamate => ornithine (M00028)
* De novo purine biosynthesis, PRPP + glutamine => IMP (M00048)
* Adenine ribonucleotide biosynthesis, IMP => ADP,ATP (M00049)
* Guanine ribonucleotide biosynthesis, IMP => GDP,GTP (M00050)
* De novo pyrimidine biosynthesis, glutamine (+ PRPP) => UMP (M00051)
* Pyrimidine ribonucleotide biosynthesis, UMP => UDP/UTP,CDP/CTP (M00052)
* Cytochrome c oxidase, cbb3-type (M00156)
* Deoxyribonucleotide biosynthesis, ADP/GDP/CDP/UDP => dATP/dGTP/dCTP/dUTP (M00053)
* beta-Oxidation, acyl-CoA synthesis (M00086)
* CMP-KDO biosynthesis, ribulose-5P => CMP-KDO (M00063)
* ADP-LDmanHep biosynthesis, sedoheptulose-7P => ADP-LDmanHep (M00064)
* C1-unit interconversion, prokaryotes (M00140)
* NADH:quinone oxidoreductase, prokaryotes (M00144)
* Succinate dehydrogenase, prokaryotes (M00149)
* Citrate cycle, first carbon oxidation, oxaloacetate => 2-oxoglutarate (M00010)
* Citrate cycle, second carbon oxidation, 2-oxoglutarate => oxaloacetate (M00011)
* Glycolysis, core module involving three-carbon compounds (M00002)
* Pentose phosphate pathway (Pentose phosphate cycle) (M00004)
* PRPP biosynthesis, ribose-5P => PRPP (M00005)
* Pentose phosphate pathway, oxidative phase, glucose-6P => ribulose-5P (M00006)
* NAD biosynthesis, aspartate => quinolinate => NAD (M00115)
* Glutathione biosynthesis, glutamate => glutathione (M00118)
* Pentose phosphate pathway, non-oxidative phase, fructose-6P => ribose-5P (M00007)
* Entner-Doudoroff pathway, glucose-6P => glyceraldehyde-3P + pyruvate (M00008)
* Citrate cycle (TCA cycle, Krebs cycle) (M00009)
* Proline biosynthesis, glutamate => proline (M00015)
* Lysine biosynthesis, succinyl-DAP pathway, aspartate => lysine (M00016)
* Threonine biosynthesis, aspartate => homoserine => threonine (M00018)
* Coenzyme A biosynthesis, pantothenate => CoA (M00120)
* Heme biosynthesis, plants and bacteria, glutamate => heme (M00121)
* Biotin biosynthesis, pimeloyl-ACP/CoA => biotin (M00123)
* Cytochrome bc1 complex respiratory unit (M00151)
* UDP-Glc biosynthesis, Glc => UDP-Glc (M00549)
* Glycine cleavage system (M00621)
* Isoleucine biosynthesis, threonine => 2-oxobutanoate => isoleucine (M00570)
* Pimeloyl-ACP biosynthesis, BioC-BioH pathway, malonyl-ACP => pimeloyl-ACP (M00572)
* F-type ATPase, prokaryotes and chloroplasts (M00157)
* Phosphate acetyltransferase-acetate kinase pathway, acetyl-CoA => acetate (M00579)
* Leucine biosynthesis, 2-oxoisovalerate => 2-oxoisocaproate (M00432)
* Fatty acid biosynthesis, initiation (M00082)
* Fatty acid biosynthesis, elongation (M00083)
* Pyruvate oxidation, pyruvate => acetyl-CoA (M00307)
* Phosphatidylethanolamine (PE) biosynthesis, PA => PS => PE (M00093)
* Arginine biosynthesis, ornithine => arginine (M00844)
* Siroheme biosynthesis, glutamyl-tRNA => siroheme (M00846)
* dTDP-L-Rha biosynthesis, Glc-1P => dTDP-L-Rha (M00793)
* Lipoic acid biosynthesis, plants and bacteria, octanoyl-ACP => dihydrolipoyl-E2/H (M00881)
* Pyrimidine deoxyribonucleotide biosynthesis, UDP => dTTP (M00938)
* CMP-Neu5Ac biosynthesis, bacteria, UDP-GlcNAc => CMP-Neu5Ac (M00922)
* Proline degradation, proline => glutamate (M00970)
* UDP-GlcNAc biosynthesis, prokaryotes, Fru-6P => UDP-GlcNAc (M00909)
* UDP-MurNAc biosynthesis, Fru-6P => UDP-MurNAc (M00995)
* PreQ1 biosynthesis, GTP => 7-Aminomethyl-7-deazaguanine (M00988)
* UDP-MurNAc biosynthesis, anhMurNAc => UDP-MurNAc (M00996)
* Methylcitrate cycle (M00982)

[Related pathways]
* Glycolysis / Gluconeogenesis; Citrate cycle (TCA cycle); Pentose phosphate pathway; Pentose and glucuronate interconversions; Fructose and mannose metabolism; Galactose metabolism; Fatty acid biosynthesis; Fatty acid degradation; Mycolic acid biosynthesis; Ubiquinone and other terpenoid-quinone biosynthesis; Oxidative phosphorylation; Arginine biosynthesis; Purine metabolism; Pyrimidine metabolism; Alanine, aspartate and glutamate metabolism; Glycine, serine and threonine metabolism; Monobactam biosynthesis; Cysteine and methionine metabolism; Valine, leucine and isoleucine degradation; Valine, leucine and isoleucine biosynthesis; Lysine biosynthesis; Lysine degradation; Arginine and proline metabolism; Carbapenem biosynthesis; Histidine metabolism; Tyrosine metabolism; Phenylalanine metabolism; Benzoate degradation; Tryptophan metabolism; Phenylalanine, tyrosine and tryptophan biosynthesis; Novobiocin biosynthesis; beta-Alanine metabolism; Taurine and hypotaurine metabolism; Selenocompound metabolism; Cyanoamino acid metabolism; D-Amino acid metabolism; Glutathione metabolism; Starch and sucrose metabolism; Amino sugar and nucleotide sugar metabolism; Streptomycin biosynthesis; Polyketide sugar unit biosynthesis; Acarbose and validamycin biosynthesis; Lipopolysaccharide biosynthesis; O-Antigen nucleotide sugar biosynthesis; Exopolysaccharide biosynthesis; Peptidoglycan biosynthesis; Teichoic acid biosynthesis; Glycerolipid metabolism; Inositol phosphate metabolism; Glycerophospholipid metabolism; Ether lipid metabolism; alpha-Linolenic acid metabolism; Pyruvate metabolism; Chloroalkane and chloroalkene degradation; Naphthalene degradation; Glyoxylate and dicarboxylate metabolism; Propanoate metabolism; Butanoate metabolism; C5-Branched dibasic acid metabolism; One carbon pool by folate; Methane metabolism; Carbon fixation by Calvin cycle; Other carbon fixation pathways; Thiamine metabolism; Riboflavin metabolism; Vitamin B6 metabolism; Nicotinate and nicotinamide metabolism; Pantothenate and CoA biosynthesis; Biotin metabolism; Lipoic acid metabolism; Folate biosynthesis; Porphyrin metabolism; Terpenoid backbone biosynthesis; Carotenoid biosynthesis; Nitrogen metabolism; Sulfur metabolism; Biosynthesis of various plant secondary metabolites
